One subsystem of mcapsBath (ChristianLieven/memote-m-capsulatus), a genome-scale metabolic model of an organism or community that the file does not name: 16 reactions and 17 genes.
The model file names no subsystems; reactions are grouped by the subsystem or pathway that their identifiers have in BiGG, VMH, KEGG or MetaCyc, so a group may be only a fragment of its pathway.

1. Indole 3 pyruvate decarboxylase, EC 4.1.1.43, 4.1.1.74
   H(+) + 3-(indol-3-yl)pyruvate -> CO(2) + indole-3-acetaldehyde  (cytosol)
   Genes: MCA0996
   Rhea 18017, 18018; KEGG R01974; MetaNetX MNXR3106

2. Prephenate dehydratase, EC 4.2.1.51, 4.2.1.91
   H(+) + prephenate <-> CO(2) + H2O + keto-phenylpyruvate  (cytosol)
   Genes: MCA1418
   Rhea 21648, 21649; KEGG R01373; MetaNetX MNXR4404

3. Phenylalanine transaminase, EC 2.6.1.1, 2.6.1.5, 2.6.1.57
   2-oxoglutarate + L-phenylalanine <-> L-glutamate + keto-phenylpyruvate  (cytosol)
   Genes: MCA1113 or MCA1417 or MCA2202
   Rhea 25152, 25153; KEGG R00694; MetaNetX MNXR32168

4. Tyrosine transaminase, EC 2.6.1.1, 2.6.1.5, 2.6.1.57
   3-(4-hydroxyphenyl)pyruvate + L-glutamate -> 2-oxoglutarate + L-tyrosine zwitterion  (cytosol)
   Genes: MCA2202 or MCA1113 or MCA1417
   Rhea 15093, 15094; KEGG R00734; MetaNetX MNXR32524

5. Anthranilate synthase, EC 4.1.3.27
   chorismate(2-) + L-glutamine zwitterion <-> anthranilate + L-glutamate + H(+) + pyruvate  (cytosol)
   Genes: MCA2584 or MCA2585
   Rhea 21732, 21733; KEGG R00986; MetaNetX MNXR32743

6. Anthranilate phosphoribosyltransferase, EC 2.4.2.18
   anthranilate + 5-phosphoribosyl diphosphate <-> diphosphate(3-) + N-(5-phosphonato-beta-D-ribosyl)anthranilate  (cytosol)
   Genes: MCA2586
   Rhea 11768, 11769; KEGG R01073; MetaNetX MNXR55047

7. 3-deoxy-D-arabino-heptulosonate 7-phosphate synthetase, EC 2.5.1.54
   D-erythrose 4-phosphate(2-) + H2O + phosphoenolpyruvate -> 7-phospho-2-dehydro-3-deoxy-D-arabino-heptonate + phosphate  (cytosol)
   Genes: MCA1076
   Rhea 14717, 14718; KEGG R01826; MetaNetX MNXR1486

8. 3-dehydroquinate synthase, EC 4.2.3.4
   7-phospho-2-dehydro-3-deoxy-D-arabino-heptonate -> (-)-3-dehydroquinate + phosphate  (cytosol)
   Genes: MCA0331
   Rhea 21968, 21969; KEGG R03083; MetaNetX MNXR1594

9. Tryptophan synthase (indole), EC 4.2.1.122, 4.2.1.20
   Indole + L-serine -> H2O + L-tryptophan zwitterion  (cytosol)
   Genes: MCA2495 or MCA2494
   Rhea 26434, 26435; KEGG R00674; MetaNetX MNXR5140

10. Indole-3-glycerol-phosphate synthase, EC 4.1.1.48
   1-(2-carboxylatophenylamino)-1-deoxy-D-ribulose 5-phosphate(3-) + H(+) -> (1S,2R)-1-C-(indol-3-yl)glycerol 3-phosphate(2-) + CO(2) + H2O  (cytosol)
   Genes: MCA2587
   Rhea 23476, 23477; KEGG R03508; MetaNetX MNXR3091

11. Shikimate kinase, EC 2.7.1.71
   ATP + shikimate -> ADP + H(+) + 3-phosphoshikimate  (cytosol)
   Genes: MCA0330
   Rhea 13121, 13122; KEGG R02412; MetaNetX MNXR4842

12. 3-phosphoshikimate 1-carboxyvinyltransferase, EC 2.5.1.19
   phosphoenolpyruvate + 3-phosphoshikimate -> 5-O-(1-carboxylatovinyl)-3-phosphonatoshikimate + phosphate  (cytosol)
   Genes: MCA1415
   Rhea 21256, 21257; KEGG R03460; MetaNetX MNXR4464

13. Chorismate synthase, EC 4.2.3.5
   5-O-(1-carboxylatovinyl)-3-phosphonatoshikimate -> chorismate(2-) + phosphate  (cytosol)
   Genes: MCA0702
   Rhea 21020, 21021; KEGG R01714; MetaNetX MNXR1160

14. Chorismate mutase, EC 5.4.99.5
   chorismate(2-) <-> prephenate  (cytosol)
   Genes: MCA1418
   Rhea 13897, 13898; KEGG R01715; MetaNetX MNXR1159

15. Prephenate dehydrogenase, EC 1.3.1.12
   NAD(+) + prephenate -> 3-(4-hydroxyphenyl)pyruvate + CO(2) + NADH(2-)  (cytosol)
   Genes: MCA1416
   Rhea 13869, 13870; KEGG R01728; MetaNetX MNXR4402

16. Prephenate dehydrogenase  NADP, EC 1.3.1.13
   NADP(+) + prephenate -> 3-(4-hydroxyphenyl)pyruvate + CO(2) + NADPH  (cytosol)
   Genes: MCA1416
   Rhea 21640, 21641; KEGG R01730; MetaNetX MNXR4403

Subsystem: Tyrosine, Tryptophan, and Phenylalanine Metabolism